A KEGG organism pathway
Organism: Caulobacter sp. FWC26 (Prokaryotes > Bacteria > Alphaproteobacteria > Caulobacter)
The steps and any description are KEGG's general ones. This genome's genes are matched to them by orthology.
Only part of this genome's gene assignments is listed here. (part 3 of 3)

[Further reactions]
- sn-Glycerol 3-phosphate <=> Glycerone phosphate. sn-Glycerol 3-phosphate + NAD+ <=> Glycerone phosphate + NADH + H+ (R00842, EC 1.1.1.94). Catalysed by glycerol-3-phosphate dehydrogenase (NAD(P)+): CSW63_01935.
- sn-Glycerol 3-phosphate <=> Glycerone phosphate. sn-Glycerol 3-phosphate + NADP+ <=> Glycerone phosphate + NADPH + H+ (R00844, EC 1.1.1.94). Catalysed by glycerol-3-phosphate dehydrogenase (NAD(P)+): CSW63_01935.
- sn-Glycerol 3-phosphate <=> 1-Acyl-sn-glycerol 3-phosphate. Acyl phosphate + sn-Glycerol 3-phosphate <=> 1-Acyl-sn-glycerol 3-phosphate + Orthophosphate (R12241, EC 2.3.1.275). Catalysed by acyl phosphate:glycerol-3-phosphate acyltransferase: plsY (CSW63_08525).
- D-Ribulose 5-phosphate <=> D-Xylulose 5-phosphate (R01529, EC 5.1.3.1). Catalysed by ribulose-phosphate 3-epimerase: CSW63_02025.
- 2-Polyprenyl-6-methoxy-1,4-benzoquinone <=> 2-Polyprenyl-3-methyl-6-methoxy-1,4-benzoquinone. 2-Polyprenyl-6-methoxy-1,4-benzoquinone + S-Adenosyl-L-methionine <=> 2-Polyprenyl-3-methyl-6-methoxy-1,4-benzoquinone + S-Adenosyl-L-homocysteine (R08774). Catalysed by demethylmenaquinone methyltransferase / 2-methoxy-6-polyprenyl-1,4-benzoquinol methylase: CSW63_22905.
- 2-Polyprenyl-3-methyl-6-methoxy-1,4-benzoquinone <=> 2-Polyprenyl-3-methyl-5-hydroxy-6-methoxy-1,4-benzoquinone. 2-Polyprenyl-3-methyl-6-methoxy-1,4-benzoquinone + Reduced acceptor + Oxygen <=> 2-Polyprenyl-3-methyl-5-hydroxy-6-methoxy-1,4-benzoquinone + Acceptor + H2O (R08775, EC 1.14.13.-). Catalysed by 3-demethoxyubiquinol 3-hydroxylase: CSW63_15855.
- D-Fructose 1,6-bisphosphate <=> Glycerone phosphate + D-Glyceraldehyde 3-phosphate (R01068, EC 4.1.2.13). Catalysed by fructose-bisphosphate aldolase, class II: CSW63_19980.
- D-Glyceraldehyde 3-phosphate <=> Glycerone phosphate (R01015, EC 5.3.1.1). Catalysed by triosephosphate isomerase (TIM): CSW63_12510.
- D-Glyceraldehyde 3-phosphate <=> 3-Phospho-D-glyceroyl phosphate. D-Glyceraldehyde 3-phosphate + Orthophosphate + NAD+ <=> 3-Phospho-D-glyceroyl phosphate + NADH + H+ (R01061, EC 1.2.1.12). Catalysed by glyceraldehyde 3-phosphate dehydrogenase (phosphorylating): gap (CSW63_11165), gap (CSW63_19970).
- D-Glyceraldehyde 3-phosphate + D-Fructose 6-phosphate <=> D-Erythrose 4-phosphate + D-Xylulose 5-phosphate. D-Fructose 6-phosphate + D-Glyceraldehyde 3-phosphate <=> D-Erythrose 4-phosphate + D-Xylulose 5-phosphate (R01067, EC 2.2.1.1). Catalysed by transketolase: tkt (CSW63_22455).
- D-Glyceraldehyde 3-phosphate + Sedoheptulose 7-phosphate <=> D-Xylulose 5-phosphate + D-Ribose 5-phosphate. Sedoheptulose 7-phosphate + D-Glyceraldehyde 3-phosphate <=> D-Ribose 5-phosphate + D-Xylulose 5-phosphate (R01641, EC 2.2.1.1). Catalysed by transketolase: tkt.
- D-Ribose 5-phosphate <=> 5-Phospho-alpha-D-ribose 1-diphosphate. ATP + D-Ribose 5-phosphate <=> AMP + 5-Phospho-alpha-D-ribose 1-diphosphate (R01049, EC 2.7.6.1). Catalysed by ribose-phosphate pyrophosphokinase: CSW63_01200, CSW63_04460.
- D-Ribose 5-phosphate <=> D-Ribulose 5-phosphate (R01056, EC 5.3.1.6). Catalysed by ribose 5-phosphate isomerase A: rpiA (CSW63_16435); ribose 5-phosphate isomerase B: rpiB (CSW63_12110).
- D-Glyceraldehyde 3-phosphate + Sedoheptulose 7-phosphate <=> D-Erythrose 4-phosphate + D-Fructose 6-phosphate. Sedoheptulose 7-phosphate + D-Glyceraldehyde 3-phosphate <=> D-Erythrose 4-phosphate + D-Fructose 6-phosphate (R08575, EC 2.2.1.2). Catalysed by transaldolase: fsa (CSW63_22425).
- D-Fructose 6-phosphate <=> D-Fructose 1,6-bisphosphate. D-Fructose 1,6-bisphosphate + H2O <=> D-Fructose 6-phosphate + Orthophosphate (R00762, EC 3.1.3.11). Catalysed by fructose-1,6-bisphosphatase I: CSW63_13830; fructose-1,6-bisphosphatase II / sedoheptulose-1,7-bisphosphatase: glpX (CSW63_13835).
- 2-Oxoadipate <=> Glutaryl-CoA. 2-Oxoadipate + CoA + NAD+ <=> Glutaryl-CoA + CO2 + NADH + H+ (R01933, EC 1.2.1.-). Catalysed by dihydrolipoyl dehydrogenase: lpdA, CSW63_20835; 2-oxoglutarate dehydrogenase E2 component (dihydrolipoamide succinyltransferase): odhB.
- Indole <=> L-Tryptophan. L-Serine + Indole <=> L-Tryptophan + H2O (R00674, EC 4.2.1.20). Catalysed by tryptophan synthase alpha chain: CSW63_02275; tryptophan synthase beta chain: trpB.
- Agmatine <=> N-Carbamoylputrescine. Agmatine + H2O <=> N-Carbamoylputrescine + Ammonia (R01416, EC 3.5.3.12). Catalysed by agmatine deiminase: CSW63_21500.
- Propanoyl-CoA <=> (S)-Methylmalonyl-CoA. ATP + Propanoyl-CoA + HCO3- <=> ADP + Orthophosphate + (S)-Methylmalonyl-CoA (R01859, EC 6.4.1.3). Catalysed by propionyl-CoA carboxylase alpha subunit: CSW63_00530, CSW63_15760; propionyl-CoA carboxylase beta subunit: CSW63_00520, CSW63_15415.
- Prephenate <=> 3-(4-Hydroxyphenyl)pyruvate. Prephenate + NAD+ <=> 3-(4-Hydroxyphenyl)pyruvate + CO2 + NADH + H+ (R01728, EC 1.3.1.12). Catalysed by cyclohexadieny/prephenate dehydrogenase: CSW63_16000.
- Isocitrate <=> Oxalosuccinate. Isocitrate + NADP+ <=> Oxalosuccinate + NADPH + H+ (R01899, EC 1.1.1.42). Catalysed by isocitrate dehydrogenase: CSW63_17100.
- Oxalosuccinate <=> 2-Oxoglutarate. Oxalosuccinate <=> 2-Oxoglutarate + CO2 (R00268, EC 1.1.1.42). Catalysed by isocitrate dehydrogenase: CSW63_17100.
- (S)-Malate <=> Fumarate. (S)-Malate <=> Fumarate + H2O (R01082, EC 4.2.1.2). Catalysed by fumarate hydratase, class II: fumC (CSW63_09795).
- D-Glucose 1-phosphate <=> alpha-D-Glucose 6-phosphate (R00959, EC 5.4.2.2). Catalysed by phosphoglucomutase: CSW63_02250; phosphomannomutase / phosphoglucomutase: CSW63_16235.
- alpha-D-Glucose 6-phosphate <=> beta-D-Glucose 6-phosphate (R02739, EC 5.3.1.9). Catalysed by glucose-6-phosphate isomerase: CSW63_21445.
- beta-D-Glucose 6-phosphate <=> D-Glucono-1,5-lactone 6-phosphate. beta-D-Glucose 6-phosphate + NADP+ <=> D-Glucono-1,5-lactone 6-phosphate + NADPH + H+ (R02736, EC 1.1.1.363, 1.1.1.49). Catalysed by glucose-6-phosphate 1-dehydrogenase: zwf (CSW63_10100).
- D-Glucono-1,5-lactone 6-phosphate <=> 6-Phospho-D-gluconate. D-Glucono-1,5-lactone 6-phosphate + H2O <=> 6-Phospho-D-gluconate (R02035, EC 3.1.1.31). Catalysed by 6-phosphogluconolactonase: pgl (CSW63_10105).
- beta-D-Glucose 6-phosphate <=> D-Glucono-1,5-lactone 6-phosphate. beta-D-Glucose 6-phosphate + NAD+ <=> D-Glucono-1,5-lactone 6-phosphate + NADH + H+ (R10907, EC 1.1.1.363). Catalysed by glucose-6-phosphate 1-dehydrogenase: zwf.
- alpha-D-Glucose 6-phosphate <=> beta-D-Fructose 6-phosphate (R02740, EC 5.3.1.9). Catalysed by glucose-6-phosphate isomerase: CSW63_21445.
- alpha-D-Glucose 6-phosphate <=> D-Fructose 6-phosphate (R13199, EC 5.3.1.9). Catalysed by glucose-6-phosphate isomerase: CSW63_21445.
- D-Glucose 1-phosphate <=> D-Glucose 6-phosphate (R08639, EC 5.4.2.2). Catalysed by phosphoglucomutase: CSW63_02250; phosphomannomutase / phosphoglucomutase: CSW63_16235.
- D-Glucose 6-phosphate <=> D-Glucose. ATP + D-Glucose <=> ADP + D-Glucose 6-phosphate (R00299, EC 2.7.1.2). Catalysed by glucokinase: glk (CSW63_10115).
- D-Glucono-1,5-lactone <=> D-Gluconic acid. D-Glucono-1,5-lactone + H2O <=> D-Gluconic acid (R01519, EC 3.1.1.17). Catalysed by gluconolactonase: CSW63_09420, CSW63_09700.
- D-Gluconic acid <=> 6-Phospho-D-gluconate. ATP + D-Gluconic acid <=> ADP + 6-Phospho-D-gluconate (R01737, EC 2.7.1.12). Catalysed by gluconokinase: CSW63_16795.
- D-Glucose 6-phosphate <=> D-Fructose 6-phosphate (R00771, EC 5.3.1.9). Catalysed by glucose-6-phosphate isomerase: CSW63_21445.
- 1D-myo-Inositol 3-phosphate <=> myo-Inositol. 1D-myo-Inositol 3-phosphate + H2O <=> myo-Inositol + Orthophosphate (R01187, EC 3.1.3.25). Catalysed by myo-inositol-1(or 4)-monophosphatase: CSW63_20065, CSW63_21020.
- L-Homoserine <=> O-Succinyl-L-homoserine. Succinyl-CoA + L-Homoserine <=> CoA + O-Succinyl-L-homoserine (R01777, EC 2.3.1.46). Catalysed by homoserine O-acetyltransferase/O-succinyltransferase: CSW63_04630, CSW63_05525.
- Succinate <=> Succinyl-CoA. ATP + Succinate + CoA <=> ADP + Orthophosphate + Succinyl-CoA (R00405, EC 6.2.1.5). Catalysed by succinyl-CoA synthetase alpha subunit: sucD (CSW63_20865); succinyl-CoA synthetase beta subunit: CSW63_20870.
- Succinate <=> Fumarate. Quinone + Succinate <=> Hydroquinone + Fumarate (R02164, EC 1.3.5.1). Catalysed by succinate dehydrogenase flavoprotein subunit: CSW63_02360; succinate dehydrogenase iron-sulfur subunit: CSW63_02365; succinate dehydrogenase cytochrome b subunit: sdhC (CSW63_02350); succinate dehydrogenase membrane anchor subunit: sdhD (CSW63_02355).
- Succinate <=> Succinyl-CoA. Succinyl-CoA + Acetate <=> Acetyl-CoA + Succinate (R10343, EC 2.8.3.18). Catalysed by succinyl-CoA:acetate CoA-transferase: CSW63_22990.
- L-Threonine <=> Glycine. L-Threonine <=> Glycine + Acetaldehyde (R00751, EC 4.1.2.48). Catalysed by threonine aldolase: CSW63_06065.
- L-Threonine <=> 2-Oxobutanoate. L-Threonine <=> 2-Oxobutanoate + Ammonia (R00996, EC 4.3.1.19). Catalysed by threonine dehydratase: CSW63_02200, CSW63_06000, CSW63_22540.
- beta-Citronellol <=> (R)-(+)-Citronellal. beta-Citronellol + NAD+ <=> (R)-(+)-Citronellal + NADH + H+ (R10125, EC 1.1.1.-). Catalysed by citronellol/citronellal dehydrogenase: CSW63_20575.
- Fe-coproporphyrin III <=> Coproporphyrin III. Fe-coproporphyrin III + 2 H+ <=> Coproporphyrin III + Fe2+ (R11329, EC 4.99.1.9). Catalysed by protoporphyrin/coproporphyrin ferrochelatase: hemH.
- Aminofructose 6-phosphate <=> Iminoerythrose 4-phosphate. Aminofructose 6-phosphate + D-Ribose 5-phosphate <=> Iminoerythrose 4-phosphate + Sedoheptulose 7-phosphate (R06590, EC 2.2.1.1). Catalysed by transketolase: tkt.
- AMP <=> ADP. ATP + AMP <=> 2 ADP (R00127, EC 2.7.4.3). Catalysed by adenylate kinase: CSW63_15545.
- IMP <=> 1-(5'-Phosphoribosyl)-5-formamido-4-imidazolecarboxamide. IMP + H2O <=> 1-(5'-Phosphoribosyl)-5-formamido-4-imidazolecarboxamide (R01127, EC 3.5.4.10). Catalysed by phosphoribosylaminoimidazolecarboxamide formyltransferase / IMP cyclohydrolase: purH (CSW63_02000).
- IMP <=> Xanthosine 5'-phosphate. IMP + NAD+ + H2O <=> Xanthosine 5'-phosphate + NADH + H+ (R01130, EC 1.1.1.205). Catalysed by IMP dehydrogenase: guaB (CSW63_10980).
- Xanthosine 5'-phosphate <=> Xanthine. Xanthosine 5'-phosphate + Diphosphate <=> Xanthine + 5-Phospho-alpha-D-ribose 1-diphosphate (R02142, EC 2.4.2.8). Catalysed by hypoxanthine phosphoribosyltransferase: CSW63_15945.
- Xanthosine 5'-phosphate <=> Xanthosine. Xanthosine 5'-phosphate + H2O <=> Xanthosine + Orthophosphate (R02719, EC 3.1.3.5). Catalysed by 5'/3'-nucleotidase: surE (CSW63_10415).
- L-Asparagine <=> L-Aspartate. L-Asparagine + H2O <=> L-Aspartate + Ammonia (R00485, EC 3.5.1.1). Catalysed by L-asparaginase / beta-aspartyl-peptidase: CSW63_02060, CSW63_02125.
- Sulfate <=> Adenylyl sulfate. ATP + Sulfate <=> Diphosphate + Adenylyl sulfate (R00529, EC 2.7.7.4). Catalysed by bifunctional enzyme CysN/CysC: cysN (CSW63_15395); sulfate adenylyltransferase subunit 2: cysD (CSW63_15390).
- L-Asparagine <=> L-Aspartate. ATP + L-Aspartate + L-Glutamine + H2O <=> AMP + Diphosphate + L-Asparagine + L-Glutamate (R00578, EC 6.3.5.4). Catalysed by asparagine synthase (glutamine-hydrolysing): CSW63_00115, CSW63_03920, CSW63_14575.
- N-Acetylornithine <=> L-Ornithine. N-Acetylornithine + H2O <=> Acetate + L-Ornithine (R00669, EC 3.5.1.16). Catalysed by acetylornithine deacetylase: argE (CSW63_22520).
- Ethanol <=> Acetaldehyde. Ethanol + NADP+ <=> Acetaldehyde + NADPH + H+ (R00746, EC 1.1.1.2). Catalysed by alcohol dehydrogenase (NADP+): CSW63_05470.
- Ethanol <=> Acetaldehyde. Ethanol + NAD+ <=> Acetaldehyde + NADH + H+ (R00754, EC 1.1.1.1). Catalysed by S-(hydroxymethyl)glutathione dehydrogenase / alcohol dehydrogenase: CSW63_06305, CSW63_17070; alcohol dehydrogenase, propanol-preferring: adhP (CSW63_01145).
- 5-Phosphoribosylamine <=> 5-Phospho-alpha-D-ribose 1-diphosphate. 5-Phosphoribosylamine + Diphosphate + L-Glutamate <=> L-Glutamine + 5-Phospho-alpha-D-ribose 1-diphosphate + H2O (R01072, EC 2.4.2.14). Catalysed by amidophosphoribosyltransferase: CSW63_11685.
- L-Leucine <=> 4-Methyl-2-oxopentanoate. L-Leucine + H2O + NAD+ <=> 4-Methyl-2-oxopentanoate + Ammonia + NADH + H+ (R01088, EC 1.4.1.9). Catalysed by leucine dehydrogenase: CSW63_09975.
- L-Leucine <=> 4-Methyl-2-oxopentanoate. L-Leucine + 2-Oxoglutarate <=> 4-Methyl-2-oxopentanoate + L-Glutamate (R01090, EC 2.6.1.42). Catalysed by branched-chain amino acid aminotransferase: CSW63_06680, CSW63_06805.
- Butanoyl-CoA <=> Crotonoyl-CoA. Butanoyl-CoA + FAD <=> FADH2 + Crotonoyl-CoA (R01175, EC 1.3.8.7). Catalysed by acyl-CoA dehydrogenase: CSW63_00645, CSW63_00685, CSW63_02810, CSW63_05405, CSW63_08170, CSW63_16655.
- alpha-D-Glucose <=> beta-D-Glucose (R01602, EC 5.1.3.3). Catalysed by aldose 1-epimerase: CSW63_13255, CSW63_20315.
- beta-D-Glucose <=> beta-D-Glucose 6-phosphate. ATP + beta-D-Glucose <=> ADP + beta-D-Glucose 6-phosphate (R01600, EC 2.7.1.2). Catalysed by glucokinase: glk.
- Apo-[acyl-carrier protein] <=> Acyl-carrier protein. CoA + Apo-[acyl-carrier protein] <=> Adenosine 3',5'-bisphosphate + Acyl-carrier protein (R01625, EC 2.7.8.7). Catalysed by holo-[acyl-carrier protein] synthase: CSW63_10690.
- alpha-D-Glucose <=> alpha-D-Glucose 6-phosphate. ATP + alpha-D-Glucose <=> ADP + alpha-D-Glucose 6-phosphate (R01786, EC 2.7.1.2). Catalysed by glucokinase: glk.
- (S)-3-Hydroxybutanoyl-CoA <=> Acetoacetyl-CoA. (S)-3-Hydroxybutanoyl-CoA + NAD+ <=> Acetoacetyl-CoA + NADH + H+ (R01975, EC 1.1.1.35). Catalysed by 3-hydroxyacyl-CoA dehydrogenase / enoyl-CoA hydratase / 3-hydroxybutyryl-CoA epimerase: CSW63_02205.
- N-Acetylornithine <=> N-Acetyl-L-glutamate 5-semialdehyde. N-Acetylornithine + 2-Oxoglutarate <=> N-Acetyl-L-glutamate 5-semialdehyde + L-Glutamate (R02283, EC 2.6.1.11). Catalysed by acetylornithine/N-succinyldiaminopimelate aminotransferase: CSW63_16130.
- Bilirubin beta-diglucuronide <=> D-Urobilinogen. Bilirubin beta-diglucuronide + 2 H2O + 3 Reduced acceptor <=> D-Urobilinogen + 2 D-Glucuronate + 3 Acceptor (R04979, EC 3.2.1.31). Catalysed by beta-glucuronidase: CSW63_17820.
- Prunasin <=> Mandelonitrile. Prunasin + H2O <=> Mandelonitrile + D-Glucose (R02558, EC 3.2.1.21). Catalysed by beta-glucosidase: CSW63_06175, CSW63_08145, CSW63_10125, CSW63_12160, CSW63_15060, CSW63_15065, CSW63_17825, CSW63_18290, CSW63_19160; beta-glucosidase: CSW63_09660, CSW63_21655.
- (R,R)-Butane-2,3-diol <=> (R)-Acetoin. (R,R)-Butane-2,3-diol + NAD+ <=> (R)-Acetoin + NADH + H+ (R02946, EC 1.1.1.4). Catalysed by meso-butanediol dehydrogenase / (S,S)-butanediol dehydrogenase / diacetyl reductase: CSW63_00770.
- Prunasin <=> Amygdalin. Prunasin + D-Glucose <=> Amygdalin + H2O (R02985, EC 3.2.1.21). Catalysed by beta-glucosidase: CSW63_06175, CSW63_08145, CSW63_10125, CSW63_12160, CSW63_15060, CSW63_15065, CSW63_17825, CSW63_18290, CSW63_19160; beta-glucosidase: CSW63_09660, CSW63_21655.
- (S)-3-Hydroxybutanoyl-CoA <=> Crotonoyl-CoA. (S)-3-Hydroxybutanoyl-CoA <=> Crotonoyl-CoA + H2O (R03026, EC 4.2.1.17). Catalysed by 3-hydroxyacyl-CoA dehydrogenase / enoyl-CoA hydratase / 3-hydroxybutyryl-CoA epimerase: CSW63_02205.
- (S)-2-Methylbutanoyl-CoA <=> 2-Methylbut-2-enoyl-CoA. (S)-2-Methylbutanoyl-CoA + Acceptor <=> 2-Methylbut-2-enoyl-CoA + Reduced acceptor (R03172, EC 1.3.8.7). Catalysed by acyl-CoA dehydrogenase: CSW63_00645, CSW63_00685, CSW63_02810, CSW63_05405, CSW63_08170, CSW63_16655.
- Links (S)-2-Methylbutanoyl-CoA and CoA. (S)-2-Methylbutanoyl-CoA + Enzyme N6-(dihydrolipoyl)lysine <=> CoA + [Dihydrolipoyllysine-residue (2-methylpropanoyl)transferase] S-(2-methylbutanoyl)dihydrolipoyllysine (R03174, EC 2.3.1.168). Catalysed by 2-oxoisovalerate dehydrogenase E2 component (dihydrolipoyl transacylase): CSW63_00575.
- (S,S)-Butane-2,3-diol <=> (S)-Acetoin. (S,S)-Butane-2,3-diol + NAD+ <=> (S)-Acetoin + NADH + H+ (R03707, EC 1.1.1.76). Catalysed by meso-butanediol dehydrogenase / (S,S)-butanediol dehydrogenase / diacetyl reductase: CSW63_00770.
- 5-Phosphoribosylamine <=> 5'-Phosphoribosylglycinamide. ATP + 5-Phosphoribosylamine + Glycine <=> ADP + Orthophosphate + 5'-Phosphoribosylglycinamide (R04144, EC 6.3.4.13). Catalysed by phosphoribosylamine---glycine ligase: purD (CSW63_21070).
- 5'-Phosphoribosylglycinamide <=> 5'-Phosphoribosyl-N-formylglycinamide. 10-Formyltetrahydrofolate + 5'-Phosphoribosylglycinamide <=> Tetrahydrofolate + 5'-Phosphoribosyl-N-formylglycinamide (R04325, EC 2.1.2.2). Catalysed by phosphoribosylglycinamide formyltransferase 1: CSW63_11905.
- 5'-Phosphoribosyl-N-formylglycinamide <=> 2-(Formamido)-N1-(5'-phosphoribosyl)acetamidine. ATP + 5'-Phosphoribosyl-N-formylglycinamide + L-Glutamine + H2O <=> ADP + Orthophosphate + 2-(Formamido)-N1-(5'-phosphoribosyl)acetamidine + L-Glutamate (R04463, EC 6.3.5.3). Catalysed by phosphoribosylformylglycinamidine synthase subunit PurS: purS (CSW63_16960); phosphoribosylformylglycinamidine synthase subunit PurQ / glutaminase: purQ; phosphoribosylformylglycinamidine synthase subunit PurL: purL (CSW63_16995).
- 2-(Formamido)-N1-(5'-phosphoribosyl)acetamidine <=> Aminoimidazole ribotide. ATP + 2-(Formamido)-N1-(5'-phosphoribosyl)acetamidine <=> ADP + Orthophosphate + Aminoimidazole ribotide (R04208, EC 6.3.3.1). Catalysed by phosphoribosylformylglycinamidine cyclo-ligase: CSW63_11910.
- Aminoimidazole ribotide <=> 5-Carboxyamino-1-(5-phospho-D-ribosyl)imidazole. ATP + Aminoimidazole ribotide + HCO3- <=> ADP + Orthophosphate + 5-Carboxyamino-1-(5-phospho-D-ribosyl)imidazole (R07404, EC 6.3.4.18). Catalysed by 5-(carboxyamino)imidazole ribonucleotide synthase: CSW63_20125.
- 5-Carboxyamino-1-(5-phospho-D-ribosyl)imidazole <=> 1-(5-Phospho-D-ribosyl)-5-amino-4-imidazolecarboxylate (R07405, EC 5.4.99.18). Catalysed by 5-(carboxyamino)imidazole ribonucleotide mutase: purE (CSW63_20130).
- 1-(5-Phospho-D-ribosyl)-5-amino-4-imidazolecarboxylate <=> 1-(5'-Phosphoribosyl)-5-amino-4-(N-succinocarboxamide)-imidazole. ATP + 1-(5-Phospho-D-ribosyl)-5-amino-4-imidazolecarboxylate + L-Aspartate <=> ADP + Orthophosphate + 1-(5'-Phosphoribosyl)-5-amino-4-(N-succinocarboxamide)-imidazole (R04591, EC 6.3.2.6). Catalysed by phosphoribosylaminoimidazole-succinocarboxamide synthase: CSW63_16955, CSW63_19940.
- 1-(5'-Phosphoribosyl)-5-amino-4-(N-succinocarboxamide)-imidazole <=> 1-(5'-Phosphoribosyl)-5-amino-4-imidazolecarboxamide. 1-(5'-Phosphoribosyl)-5-amino-4-(N-succinocarboxamide)-imidazole <=> Fumarate + 1-(5'-Phosphoribosyl)-5-amino-4-imidazolecarboxamide (R04559, EC 4.3.2.2). Catalysed by adenylosuccinate lyase: CSW63_16935.
- 1-(5'-Phosphoribosyl)-5-amino-4-imidazolecarboxamide <=> 1-(5'-Phosphoribosyl)-5-formamido-4-imidazolecarboxamide. 10-Formyltetrahydrofolate + 1-(5'-Phosphoribosyl)-5-amino-4-imidazolecarboxamide <=> Tetrahydrofolate + 1-(5'-Phosphoribosyl)-5-formamido-4-imidazolecarboxamide (R04560, EC 2.1.2.3). Catalysed by phosphoribosylaminoimidazolecarboxamide formyltransferase / IMP cyclohydrolase: purH.
- (2S,3S)-3-Hydroxy-2-methylbutanoyl-CoA <=> 2-Methylacetoacetyl-CoA. (2S,3S)-3-Hydroxy-2-methylbutanoyl-CoA + NAD+ <=> 2-Methylacetoacetyl-CoA + NADH + H+ (R04203, EC 1.1.1.35). Catalysed by 3-hydroxyacyl-CoA dehydrogenase / enoyl-CoA hydratase / 3-hydroxybutyryl-CoA epimerase: CSW63_02205.
- (2S,3S)-3-Hydroxy-2-methylbutanoyl-CoA <=> 2-Methylbut-2-enoyl-CoA. (2S,3S)-3-Hydroxy-2-methylbutanoyl-CoA <=> 2-Methylbut-2-enoyl-CoA + H2O (R04204, EC 4.2.1.17). Catalysed by 3-hydroxyacyl-CoA dehydrogenase / enoyl-CoA hydratase / 3-hydroxybutyryl-CoA epimerase: CSW63_02205.
- 2-Octaprenyl-6-methoxy-1,4-benzoquinone <=> 2-Octaprenyl-3-methyl-6-methoxy-1,4-benzoquinone. 2-Octaprenyl-6-methoxy-1,4-benzoquinone + S-Adenosyl-L-methionine <=> 2-Octaprenyl-3-methyl-6-methoxy-1,4-benzoquinone + S-Adenosyl-L-homocysteine (R04990). Catalysed by demethylmenaquinone methyltransferase / 2-methoxy-6-polyprenyl-1,4-benzoquinol methylase: CSW63_22905.
- 2-Octaprenyl-3-methyl-5-hydroxy-6-methoxy-1,4-benzoquinone <=> Ubiquinone-8. 2-Octaprenyl-3-methyl-5-hydroxy-6-methoxy-1,4-benzoquinone + S-Adenosyl-L-methionine <=> Ubiquinone-8 + S-Adenosyl-L-homocysteine (R05614, EC 2.1.1.64). Catalysed by 2-polyprenyl-6-hydroxyphenyl methylase / 3-demethylubiquinone-9 3-methyltransferase: ubiG.
- meso-2,3-Butanediol <=> (R)-Acetoin. meso-2,3-Butanediol + NAD+ <=> (R)-Acetoin + NADH + H+ (R10505, EC 1.1.1.-). Catalysed by meso-butanediol dehydrogenase / (S,S)-butanediol dehydrogenase / diacetyl reductase: CSW63_00770.
- UDP-glucose <=> D-Glucose 1-phosphate. UTP + D-Glucose 1-phosphate <=> Diphosphate + UDP-glucose (R00289, EC 2.7.7.9). Catalysed by UTP--glucose-1-phosphate uridylyltransferase: CSW63_22550.
- D-Fructose <=> D-Fructose 6-phosphate. ATP + D-Fructose <=> ADP + D-Fructose 6-phosphate (R00760, EC 2.7.1.4). Catalysed by fructokinase: CSW63_08425, CSW63_15175.
- Sucrose <=> D-Fructose. Sucrose + H2O <=> D-Fructose + D-Glucose (R00801, EC 3.2.1.20). Catalysed by alpha-glucosidase: CSW63_16355.
- UDP-glucose <=> alpha,alpha'-Trehalose 6-phosphate. UDP-glucose + alpha-D-Glucose 6-phosphate <=> UDP + alpha,alpha'-Trehalose 6-phosphate (R02737, EC 2.4.1.15). Catalysed by trehalose 6-phosphate synthase: otsA (CSW63_15255).
- alpha,alpha'-Trehalose 6-phosphate <=> alpha,alpha-Trehalose. alpha,alpha'-Trehalose 6-phosphate + H2O <=> alpha,alpha-Trehalose + Orthophosphate (R02778, EC 3.1.3.12). Catalysed by trehalose 6-phosphate phosphatase: otsB (CSW63_15250).
- (S)-3-Methyl-2-oxopentanoic acid + Enzyme N6-(lipoyl)lysine <=> [Dihydrolipoyllysine-residue (2-methylpropanoyl)transferase] S-(2-methylbutanoyl)dihydrolipoyllysine + CO2 (R04225, EC 1.2.4.4). Catalysed by 2-oxoisovalerate dehydrogenase E1 component subunit alpha: CSW63_00565; 2-oxoisovalerate dehydrogenase E1 component subunit beta: CSW63_00570.
- Prephytoene diphosphate <=> all-trans-Phytoene + Diphosphate (R07270, EC 2.5.1.32). Catalysed by 15-cis-phytoene synthase: CSW63_10460.
- Enzyme N6-(dihydrolipoyl)lysine + NAD+ <=> Enzyme N6-(lipoyl)lysine + NADH + H+ (R07618, EC 1.8.1.4). Catalysed by dihydrolipoyl dehydrogenase: lpdA, CSW63_20835.

[Other genes on the map]
- CSW63_12995: pyruvate, phosphate dikinase [K01006; EC 2.7.9.1]
- plsX (CSW63_13920): phosphate acyltransferase PlsX [K03621; EC 2.3.1.274]
- aguB (CSW63_21495): N-carbamoylputrescine amidase [K12251; EC 3.5.1.53]

Name of this pathway: Biosynthesis of secondary metabolites - Caulobacter sp. FWC26
KEGG pathway cauf01110

[Modules complete in this genome]
- Valine/isoleucine biosynthesis, pyruvate => valine / 2-oxobutanoate => isoleucine (M00019)
- Cysteine biosynthesis, serine => cysteine (M00021)
- Shikimate pathway, phosphoenolpyruvate + erythrose-4P => chorismate (M00022)
- Tryptophan biosynthesis, chorismate => tryptophan (M00023)
- Threonine biosynthesis, aspartate => homoserine => threonine (M00018)
- Leucine biosynthesis, 2-oxoisovalerate => 2-oxoisocaproate (M00432)
- dTDP-L-Rha biosynthesis, Glc-1P => dTDP-L-Rha (M00793)

[Related pathways]
- Glycolysis / Gluconeogenesis; Citrate cycle (TCA cycle); Pentose phosphate pathway; Ascorbate and aldarate metabolism; Mycolic acid biosynthesis; Ubiquinone and other terpenoid-quinone biosynthesis; Arginine biosynthesis; Purine metabolism; Alanine, aspartate and glutamate metabolism; Glycine, serine and threonine metabolism; Monobactam biosynthesis; Cysteine and methionine metabolism; Valine, leucine and isoleucine degradation; Valine, leucine and isoleucine biosynthesis; Lysine biosynthesis; Carbapenem biosynthesis; Histidine metabolism; Tryptophan metabolism; Phenylalanine, tyrosine and tryptophan biosynthesis; Novobiocin biosynthesis; Phosphonate and phosphinate metabolism; Cyanoamino acid metabolism; Starch and sucrose metabolism; Streptomycin biosynthesis; Polyketide sugar unit biosynthesis; Acarbose and validamycin biosynthesis; Glycerophospholipid metabolism; alpha-Linolenic acid metabolism; Glyoxylate and dicarboxylate metabolism; Butanoate metabolism; Riboflavin metabolism; Pantothenate and CoA biosynthesis; Porphyrin metabolism; Terpenoid backbone biosynthesis; Carotenoid biosynthesis; Biosynthesis of various plant secondary metabolites
